One subsystem of AGORA2 Clostridium botulinum A str ATCC 3502, a genome-scale metabolic model of Clostridium botulinum A str ATCC 3502, version 2.01: 20 reactions and 25 genes.

1. homoserine O-trans-acetylase, EC 2.3.1.31
   Acetyl-CoA + L-homoserine ⇌ O-Acetyl-L-homoserine + Coenzyme A  (cytosol)
   Genes: 413999.7.1846.peg

2. O-Acetyl-L-homoserine acetate-lyase, EC 2.5.1.49
   O-Acetyl-L-homoserine + Reduced thioredoxin + thiosulfate(2-) ⇌ Acetate + proton + L-homocysteine + Sulfite + Oxidized thioredoxin  (cytosol)
   Genes: g.1398.peg.546

3. cysteine synthase (Thiosulfate), EC 2.5.1.47
   O-Acetyl-L-serine + Reduced thioredoxin + thiosulfate(2-) ⇌ Acetate + L-cysteine + proton + Sulfite + Oxidized thioredoxin  (cytosol)
   Genes: g.1398.peg.1440 or g.1398.peg.29

4. Cysteine Desulfhydrase, EC 4.4.1.1
   L-cysteine + Water → Hydrogen sulfide + Ammonium + Pyruvate  (cytosol)
   Genes: g.1398.peg.3036

5. cysteine synthase, EC 2.5.1.47
   O-Acetyl-L-serine + Hydrogen sulfide → Acetate + L-cysteine + proton  (cytosol)
   Genes: 413999.7.1167_5.peg or 413999.7.203_5.peg or 413999.7.722_8.peg

6. O-succinylhomoserine lyase (H2S), irreversible, EC 4.2.99.9
   Hydrogen sulfide + O-Succinyl-L-homoserine → proton + L-homocysteine + Succinate  (cytosol)
   Genes: g.1398.peg.546

7. Adenosylhomocysteinase, EC 3.3.1.1
   S-Adenosyl-L-homocysteine + Water ⇌ Adenosine + L-homocysteine  (cytosol)
   Genes: g.1398.peg.605 or g.1398.peg.3500

8. Cystathionine Beta-Synthase, EC 4.2.1.22
   L-homocysteine + L-serine → L-cystathionine + Water  (cytosol)
   Genes: 413999.7.1167_5.peg or 413999.7.203_5.peg or 413999.7.722_8.peg

9. Cystathionine G-Lyase, EC 4.4.1.1
   L-cystathionine + Water → 2-Oxobutanoate + L-cysteine + Ammonium  (cytosol)
   Genes: g.1398.peg.3036

10. cystathionine b-lyase, EC 4.4.1.8
   L-cystathionine + Water → L-homocysteine + Ammonium + Pyruvate  (cytosol)
   Genes: 413999.7.1380_18.peg

11. Methionine Synthase, EC 2.1.1.13
   5-Methyltetrahydrofolate + L-homocysteine → proton + L-methionine + 5,6,7,8-Tetrahydrofolate  (cytosol)
   Genes: 413999.7.1597.peg

12. Methionine Adenosyltransferase, EC 2.5.1.6
   ATP + Water + L-methionine → S-Adenosyl-L-methionine + hydrogenphosphate + Diphosphate  (cytosol)
   Genes: g.1398.peg.334

13. S-Adenosyl-L-methionine DNA cytosine-5--methyltransferase
   S-Adenosyl-L-methionine + DNA cytosine → S-Adenosyl-L-homocysteine + DNA 5-methylcytosine + proton  (cytosol)
   Genes: g.1398.peg.3259

14. S-adenosylhomocysteine nucleosidase reversible, EC 3.2.2.9
   S-Adenosyl-L-homocysteine + Water ⇌ Adenine + S-Ribosyl-L-homocysteine  (cytosol)
   Genes: g.1398.peg.950 and g.1398.peg.950

15. S-ribosylhomocysteine cleavage enzyme, EC 4.4.1.21
   S-Ribosyl-L-homocysteine → 4,5-dihydroxy-2,3-pentanedione + L-homocysteine  (cytosol)
   Genes: g.1398.peg.3512

16. L-methionine-S-oxide reductase, reversible, EC 1.8.4.13, 1.8.4.14
   L-Methionine Sulfoxide + Reduced thioredoxin ⇌ Water + L-methionine + Oxidized thioredoxin  (cytosol)
   Genes: g.1398.peg.340 or g.1398.peg.526

17. 3-Mercaptolactate:NAD+ Oxidoreductase, EC 1.1.1.27
   3-Mercaptolactate + Nicotinamide adenine dinucleotide ⇌ proton + 3-mercaptopyruvate + Nicotinamide adenine dinucleotide - reduced  (cytosol)
   Genes: g.1398.peg.232

18. 3-Mercaptopyruvate Sulfurtransferase, EC 2.8.1.2
   hydrogen cyanide + 3-mercaptopyruvate → proton + Pyruvate + thiocyanate  (cytosol)
   Genes: g.1398.peg.1324

19. Serine acetyltransferase (EC 2.3.1.30)
   Acetyl-CoA + L-serine → O-Acetyl-L-serine + Coenzyme A  (cytosol)
   Genes: 413999.7.204_1.peg or 413999.7.2128_4.peg or 413999.7.3134_3.peg

20. L-Serine Ammonia-Lyase Ec:4.3.1.17
   L-serine → Ammonium + Pyruvate  (cytosol)
   Genes: g.1398.peg.219 and g.1398.peg.845

Genes: g.1398.peg.605, g.1398.peg.3500, g.1398.peg.950, g.1398.peg.546, g.1398.peg.3259, g.1398.peg.3036, 413999.7.1167_5.peg, 413999.7.203_5.peg, 413999.7.722_8.peg, g.1398.peg.1440, g.1398.peg.29, 413999.7.1380_18.peg, 413999.7.1846.peg, g.1398.peg.232, g.1398.peg.1324, g.1398.peg.334, 413999.7.1597.peg, g.1398.peg.340, g.1398.peg.526, g.1398.peg.3512, 413999.7.204_1.peg, 413999.7.2128_4.peg, 413999.7.3134_3.peg, g.1398.peg.219, g.1398.peg.845

Subsystem: Methionine and cysteine metabolism